Organism: Mus musculus
Category: Metabolic

Description
A triglyceride (TG, triacylglycerol, TAG, or triacylglyceride) is an ester derived from glycerol and three fatty acids. Triglycerides are the main constituents of body fat in humans and other animals, as well as vegetable fat. They are also present in the blood to enable the bidirectional transference of adipose fat and blood glucose from the liver, and are a major component of human skin oils (Wikipedia). De novo biosynthesis of triglycerides is also known as the phosphatidic acid pathway, and it is mainly associated with the liver and adipose tissue. All membrane-localized enzymes are coloured dark green in the image. First, dihydroxyacetone phosphate (or glycerone phosphate) from glycolysis is used by the cytosolic enzyme glycerol-3-phosphate dehydrogenase [NAD(+)] to synthesize sn-glycerol 3-phosphate. Second, the mitochondrial outer membrane enzyme glycerol-3-phosphate acyltransferase esterifies an acyl-group to the sn-1 position of sn-glycerol 3-phosphate to form 1-acyl-sn-glycerol 3-phosphate (lysophosphatidic acid or LPA). The next three steps are localized to the endoplasmic reticulum membrane. The enzyme 1-acyl-sn-glycerol-3-phosphate acyltransferase converts LPA into phosphatidic acid (1,2-diacyl-sn-glycerol 3-phosphate) by esterifying an acyl-group to the sn-2 position of the glycerol backbone. Next, magnesium-dependent phosphatidate phosphatase catalyzes the conversion of phosphatidic acid into diacylglycerol. Last, the enzyme diacylglycerol O-acyltransferase synthesizes triacylglycerol from diacylglycerol and a fatty acyl-CoA.

Steps
1. NADH + Dihydroxyacetone phosphate + Hydrogen Ion => NAD + Glycerol 3-phosphate; enzyme: Glycerol-3-phosphate dehydrogenase [NAD(+)], cytoplasmic (Gpd1)
2. Myristoleoyl-CoA + Glycerol 3-phosphate => Coenzyme A + LPA(14:1(9Z)/0:0); enzyme: Glycerol-3-phosphate acyltransferase 1, mitochondrial (Gpam)
3. Transport: LPA(14:1(9Z)/0:0) [Mitochondrial Outer Membrane] => LPA(14:1(9Z)/0:0) [Endoplasmic Reticulum Membrane]
4. Pentadecanoyl-CoA + LPA(14:1(9Z)/0:0) => Coenzyme A + PA(14:1(9Z)/15:0); enzyme: 1-acyl-sn-glycerol-3-phosphate acyltransferase beta (Agpat2)
5. Water + PA(14:1(9Z)/15:0) => DG(14:1(9Z)/15:0/0:0) + Phosphate; enzyme: Phosphatidate phosphatase LPIN1 (Lpin1)
6. Eicosapentaenoyl-CoA + DG(14:1(9Z)/15:0/0:0) => Coenzyme A + TG(14:1(9Z)/15:0/20:5(5Z,8Z,11Z,14Z,17Z)); enzyme: Diacylglycerol O-acyltransferase 1 (Dgat1)

Linked pathways
Glycolysis via Dihydroxyacetone phosphate

Proteins
Diacylglycerol O-acyltransferase 1 (Dgat1, Q9Z2A7); Glycerol-3-phosphate acyltransferase 1, mitochondrial (Gpam, Q61586); Phosphatidate phosphatase LPIN1 (Lpin1, Q91ZP3); 1-acyl-sn-glycerol-3-phosphate acyltransferase beta (Agpat2, Q8K3K7); Glycerol-3-phosphate dehydrogenase [NAD(+)], cytoplasmic (Gpd1, P13707)

Metabolites
Coenzyme A; DG(14:1(9Z)/15:0/0:0); Dihydroxyacetone phosphate; Eicosapentaenoyl-CoA; Glycerol 3-phosphate; Hydrogen Ion; LPA(14:1(9Z)/0:0); Myristoleoyl-CoA; NAD; NADH; PA(14:1(9Z)/15:0); Pentadecanoyl-CoA; Phosphate; TG(14:1(9Z)/15:0/20:5(5Z,8Z,11Z,14Z,17Z)); Water

Pathway: De Novo Triacylglycerol Biosynthesis TG(14:1(9Z)/15:0/20:5(5Z,8Z,11Z,14Z,17Z)) (SMP0064382, PW065392)